BiGGr 42897_100: Murein Recycling
Organism: Shigella flexneri 2a (genome 42897.100)
5 reactions and 5 genes.
The model file names no subsystems; reactions are grouped by the subsystem or pathway that their identifiers have in BiGG, VMH, KEGG or MetaCyc, so a group may be only a fragment of its pathway.

1. N-acetylglucosamine kinase (ACGAMK), EC 2.7.1.59
   N-acetyl-D-glucosamine + ATP(4-) -> N-acetyl-D-glucosamine 6-phosphate(2-) + ADP(3-) + hydron  (cytosol)
   Genes: FHLAOEJC_03003

2. L-alanyl-gamma-glutamate epimerase (ALAGLUE), EC 5.1.1.20
   L-alanyl-D-glutamate(1-) <-> L-alanyl-L-glutamate(1-)  (cytosol)
   Genes: FHLAOEJC_02773

3. L-alanyl-gamma-L-glutamate peptidase (LALGP), EC 3.4.13.18
   L-alanyl-L-glutamate(1-) + H2O -> L-alanine + L-glutamate(1-)  (cytosol)
   Genes: FHLAOEJC_04037

4. 1,6-anhydrous-N-Acetylmuramate kinase (ANHMK)
   1,6-anhydro-N-acetyl-beta-muramate + ATP(4-) + H2O -> N-acetyl-beta-muramate 6-phosphate + ADP(3-) + hydron  (cytosol)
   Genes: FHLAOEJC_02380

5. D-alanine-D-alanine dipeptidase (ALAALAD), EC 3.4.13.22
   D-alanyl-D-alanine zwitterion + H2O -> 2 D-alanine  (cytosol)
   Genes: FHLAOEJC_02303

Genes: FHLAOEJC_03003, FHLAOEJC_02773, FHLAOEJC_04037, FHLAOEJC_02380, FHLAOEJC_02303